A KEGG organism pathway
Organism: Methylobacterium sp. DM1 (Prokaryotes > Bacteria > Alphaproteobacteria > Methylobacterium)
Projected from a reference pathway through KEGG orthologs, so not all of it need apply to this organism.
Only part of this genome's gene assignments is listed here.

Reaction sequence 1
1) Sulfate => Adenylyl sulfate. ATP + Sulfate <=> Diphosphate + Adenylyl sulfate (R00529, EC 2.7.7.4). Catalysed by sulfate adenylyltransferase subunit 1: C0214_12605; sulfate adenylyltransferase subunit 2: C0214_12610.
2) Adenylyl sulfate => 3'-Phosphoadenylyl sulfate. ATP + Adenylyl sulfate <=> ADP + 3'-Phosphoadenylyl sulfate (R00509, EC 2.7.1.25). Catalysed by adenylylsulfate kinase: cysC (C0214_15685).
3) 3'-Phosphoadenylyl sulfate => Sulfite. Thioredoxin + 3'-Phosphoadenylyl sulfate <=> Thioredoxin disulfide + Sulfite + Adenosine 3',5'-bisphosphate (R02021, EC 1.8.4.8). Catalysed by phosphoadenosine phosphosulfate reductase: C0214_12615.
4) Sulfite => Hydrogen sulfide. Hydrogen sulfide + 3 NADP+ + 3 H2O <=> Sulfite + 3 NADPH + 3 H+ (R00858, EC 1.8.1.2). Catalysed by sulfite reductase (NADPH) flavoprotein alpha-component: C0214_12625, C0214_24740; sulfite reductase (NADPH) hemoprotein beta-component: C0214_12630.

Further reactions
  Thiosulfate => Sulfate. Thiosulfate + 5 H2O + 8 Ferricytochrome c <=> 2 Sulfate + 8 Ferrocytochrome c + 10 H+ (R10151). Catalysed by L-cysteine S-thiosulfotransferase: soxA (C0214_09195); L-cysteine S-thiosulfotransferase: soxX (C0214_09180); S-sulfosulfanyl-L-cysteine sulfohydrolase: soxB (C0214_09200); sulfane dehydrogenase subunit SoxC: soxC (C0214_07160), soxC (C0214_09205); sulfur-oxidizing protein SoxZ: soxZ (C0214_09190); S-disulfanyl-L-cysteine oxidoreductase SoxD: C0214_07165, C0214_09210.
  Hydrogen sulfide => L-Cysteine. O-Acetyl-L-serine + Hydrogen sulfide <=> L-Cysteine + Acetate (R00897, EC 2.5.1.47). Catalysed by cysteine synthase: cysK (C0214_04195), C0214_07935.

The pathway described above: Sulfur cycle - Methylobacterium sp. DM1
KEGG pathway metd01320
Class: Pathway map

Modules complete in this genome
  Cysteine biosynthesis, serine => cysteine (M00021)
  Assimilatory sulfate reduction, sulfate => H2S (M00176)
  Sulfur oxidation, SOX system, thiosulfate => sulfate (M00595)
